A KEGG organism pathway
Organism: Chryseobacterium sp. PMSZPI (Prokaryotes > Bacteria > Bacteroidota > Chryseobacterium)
The steps and any description are KEGG's general ones. This genome's genes are matched to them by orthology.
Only part of this genome's gene assignments is listed here.

Reaction sequence 1
(1) Octanoyl-[acp] => [Lipoyl-carrier protein E2]-N6-octanoyl-L-lysine. Octanoyl-[acp] + Lipoyl-carrier protein E2 <=> [Lipoyl-carrier protein E2]-N6-octanoyl-L-lysine + Acyl-carrier protein (R12427, EC 2.3.1.181). Catalysed by lipoyl(octanoyl) transferase: lipB (ACL0VS_16450).
(2) [Lipoyl-carrier protein E2]-N6-octanoyl-L-lysine => Enzyme N6-(dihydrolipoyl)lysine. [Lipoyl-carrier protein E2]-N6-octanoyl-L-lysine + [Fe-S] cluster scaffold protein carrying a [4Fe-4S]2+ cluster + 2 S-Adenosyl-L-methionine + 2 Reduced [2Fe-2S] ferredoxin + 8 H+ <=> Enzyme N6-(dihydrolipoyl)lysine + [Fe-S] cluster scaffold protein + 2 Hydrogen sulfide + 4 Fe2+ + 2 L-Methionine + 2 5'-Deoxyadenosine + 2 Oxidized [2Fe-2S] ferredoxin (R12423, EC 2.8.1.8). Catalysed by lipoyl synthase: lipA (ACL0VS_15105).
(3) From the substrate of step 1: Octanoyl-[acp] => [Glycine cleavage system H]-N6-octanoyl-L-lysine. Octanoyl-[acp] + Glycine cleavage system H <=> [Glycine cleavage system H]-N6-octanoyl-L-lysine + Acyl-carrier protein (R12428, EC 2.3.1.181). Catalysed by lipoyl(octanoyl) transferase: lipB.
(4) [Glycine cleavage system H]-N6-octanoyl-L-lysine => Dihydrolipoylprotein. [Glycine cleavage system H]-N6-octanoyl-L-lysine + [Fe-S] cluster scaffold protein carrying a [4Fe-4S]2+ cluster + 2 S-Adenosyl-L-methionine + 2 Reduced [2Fe-2S] ferredoxin + 8 H+ <=> Dihydrolipoylprotein + [Fe-S] cluster scaffold protein + 2 Hydrogen sulfide + 4 Fe2+ + 2 L-Methionine + 2 5'-Deoxyadenosine + 2 Oxidized [2Fe-2S] ferredoxin (R12424, EC 2.8.1.8). Catalysed by lipoyl synthase: lipA.

Reaction sequence 2 (genes listed for only part of it)
(1) Glycine + Lipoylprotein => [Protein]-S8-aminomethyldihydrolipoyllysine + CO2. Reaction R03425.
(2) [Protein]-S8-aminomethyldihydrolipoyllysine + Tetrahydrofolate <=> Dihydrolipoylprotein + 5,10-Methylenetetrahydrofolate + Ammonia (R04125, EC 2.1.2.10). Catalysed by glycine cleavage system T protein (aminomethyltransferase): gcvT (ACL0VS_16685).
(3) Dihydrolipoylprotein <=> Lipoylprotein. Dihydrolipoylprotein + NAD+ <=> Lipoylprotein + NADH + H+ (R03815, EC 1.8.1.4). Catalysed by dihydrolipoyl dehydrogenase: lpdA (ACL0VS_00590), lpdA (ACL0VS_02130), lpdA (ACL0VS_17030).
(4) From the substrate of step 2: Glycine + Tetrahydrofolate => Ammonia + 5,10-Methylenetetrahydrofolate. Glycine + Tetrahydrofolate + NAD+ <=> 5,10-Methylenetetrahydrofolate + Ammonia + CO2 + NADH + H+ (R01221, EC 1.4.1.27). Catalysed by dihydrolipoyl dehydrogenase: lpdA; glycine cleavage system T protein (aminomethyltransferase): gcvT; glycine cleavage system H protein: gcvH (ACL0VS_12535).

Further reactions
Pyruvate + Thiamin diphosphate => 2-(alpha-Hydroxyethyl)thiamine diphosphate. Pyruvate + Thiamin diphosphate <=> 2-(alpha-Hydroxyethyl)thiamine diphosphate + CO2 (R00014, EC 1.2.4.1). Catalysed by pyruvate dehydrogenase E1 component subunit alpha: pdhA (ACL0VS_18630).
2-(alpha-Hydroxyethyl)thiamine diphosphate + Enzyme N6-(lipoyl)lysine <=> [Dihydrolipoyllysine-residue acetyltransferase] S-acetyldihydrolipoyllysine + Thiamin diphosphate (R03270, EC 1.2.4.1). Catalysed by pyruvate dehydrogenase E1 component subunit alpha: pdhA.
Enzyme N6-(dihydrolipoyl)lysine <=> Enzyme N6-(lipoyl)lysine. Enzyme N6-(dihydrolipoyl)lysine + NAD+ <=> Enzyme N6-(lipoyl)lysine + NADH + H+ (R07618, EC 1.8.1.4). Catalysed by dihydrolipoyl dehydrogenase: lpdA.

This pathway is Lipoic acid metabolism - Chryseobacterium sp. PMSZPI.
KEGG pathway chrr00785
Class: Metabolism > Metabolism of cofactors and vitamins

Modules complete in this genome
Lipoic acid biosynthesis, plants and bacteria, octanoyl-ACP => dihydrolipoyl-E2/H (M00881)
